gluconeogenesis I in an organism or community that the file does not name
Subsystem of SGB_010 (petemeng/metagenomics-best-practices), a genome-scale metabolic model of an organism or community that the file does not name. It holds 20 reactions and 14 genes.

1. ATP:pyruvate,water phosphotransferase (rxn00147_c0), EC 2.7.9.2
   H2O + Pyruvate + ATP => Phosphate + 3 H+ + AMP + Phosphoenolpyruvate  (cytosol)
   Genes: SGB_010__k141_7626_241
   KEGG R00199; MetaNetX MNXR103140

2. 2-phospho-D-glycerate hydro-lyase (phosphoenolpyruvate-forming) (rxn00459_c0), EC 4.2.1.11
   2-Phospho-D-glycerate <=> H2O + Phosphoenolpyruvate  (cytosol)
   Genes: SGB_010__k141_21780_19
   KEGG R00658; MetaNetX MNXR97932

3. (S)-malate:NAD+ oxidoreductase (rxn00248_c0), EC 1.1.1.37
   NAD + L-Malate <=> H+ + NADH + Oxaloacetate  (cytosol)
   Genes: SGB_010__k141_47662_6
   KEGG R00342; MetaNetX MNXR101439

4. D-Fructose-1,6-bisphosphate 1-phosphohydrolase (rxn00549_c0), EC 3.1.3.11
   H2O + D-fructose-1,6-bisphosphate => Phosphate + D-fructose-6-phosphate  (cytosol)
   Genes: SGB_010__k141_26265_12 or SGB_010__k141_52724_11
   KEGG R00762; MetaNetX MNXR106670

5. D-glucose-6-phosphate aldose-ketose-isomerase (rxn00558_c0), EC 5.3.1.9
   D-glucose-6-phosphate <=> D-fructose-6-phosphate  (cytosol)
   Genes: SGB_010__k141_13350_10 or SGB_010__k141_731_19
   KEGG R00771; MetaNetX MNXR106678

6. beta-D-Glucose 6-phosphate ketol-isomerase (rxn02380_c0), EC 5.3.1.9
   beta-D-Glucose 6-phosphate <=> D-fructose-6-phosphate  (cytosol)
   Genes: SGB_010__k141_13350_10 or SGB_010__k141_731_19

7. D-fructose-1,6-bisphosphate D-glyceraldehyde-3-phosphate-lyase (glycerone-phosphate-forming) (rxn00786_c0), EC 4.1.2.13
   D-fructose-1,6-bisphosphate <=> Glyceraldehyde3-phosphate + Glycerone-phosphate  (cytosol)
   Genes: SGB_010__k141_19177_131 or SGB_010__k141_26265_12 or SGB_010__k141_7626_92
   KEGG R01068; MetaNetX MNXR99459

8. D-glyceraldehyde-3-phosphate aldose-ketose-isomerase (rxn00747_c0), EC 5.3.1.1
   Glyceraldehyde3-phosphate <=> Glycerone-phosphate  (cytosol)
   Genes: SGB_010__k141_55803_69
   KEGG R01015; MetaNetX MNXR104918

9. Sedoheptulose 1,7-bisphosphate D-glyceraldehyde-3-phosphate-lyase (rxn01334_c0), EC 4.1.2.13
   Sedoheptulose 1,7-bisphosphate <=> Glycerone-phosphate + D-Erythrose4-phosphate  (cytosol)
   Genes: SGB_010__k141_19177_131 or SGB_010__k141_26265_12 or SGB_010__k141_7626_92
   KEGG R01829; MetaNetX MNXR99461

10. D-Fructose 1-phosphate D-glyceraldehyde-3-phosphate-lyase (rxn01870_c0), EC 4.1.2.13
   D-fructose-1-phosphate <=> Glycerone-phosphate + D-Glyceraldehyde  (cytosol)
   Genes: SGB_010__k141_19177_131 or SGB_010__k141_26265_12 or SGB_010__k141_7626_92
   KEGG R02568; MetaNetX MNXR99460

11. beta-D-fructose-1,6-bisphosphate D-glyceraldehyde-3-phosphate-lyase (glycerone-phosphate-forming) (rxn15116_c0), EC 4.1.2.13
   1,6-di-O-phosphonato-beta-D-fructofuranose <=> Glyceraldehyde3-phosphate + Glycerone-phosphate  (cytosol)
   Genes: SGB_010__k141_19177_131 or SGB_010__k141_26265_12 or SGB_010__k141_7626_92

12. D-Glyceraldehyde-3-phosphate:NAD+ oxidoreductase(phosphorylating) (rxn00781_c0), EC 1.2.1.13
   Phosphate + NAD + Glyceraldehyde3-phosphate <=> H+ + NADH + 1,3-Bisphospho-D-glycerate  (cytosol)
   Genes: SGB_010__k141_19177_79
   KEGG R01061; MetaNetX MNXR100040

13. ATP:3-phospho-D-glycerate 1-phosphotransferase (rxn01100_c0), EC 2.7.2.3
   3-Phosphoglycerate + ATP <=> ADP + 1,3-Bisphospho-D-glycerate  (cytosol)
   Genes: SGB_010__k141_4887_49
   KEGG R01512; MetaNetX MNXR102538

14. 2-Phospho-D-glycerate 2,3-phosphomutase (rxn01106_c0), EC 5.4.2.12
   2-Phospho-D-glycerate <=> 3-Phosphoglycerate  (cytosol)
   Genes: SGB_010__k141_57727_72 or SGB_010__k141_731_12
   KEGG R01518; MetaNetX MNXR102547

15. alpha-D-Glucose 6-phosphate ketol-isomerase (rxn01977_c0), EC 5.3.1.9
   D-glucose-6-phosphate <=> beta-D-Glucose 6-phosphate  (cytosol)
   Genes: SGB_010__k141_13350_10 or SGB_010__k141_731_19

16. 3-(3,5-Diiodo-4-hydroxyphenyl)lactate:NAD+ oxidoreductase (rxn02459_c0), EC 1.1.1.37
   NAD + 3-(3,5-Diiodo-4-hydroxyphenyl)lactate <=> H+ + NADH + 3,5-Diiodo-4-hydroxyphenylpyruvate  (cytosol)
   Genes: SGB_010__k141_47662_6
   KEGG R03431; MetaNetX MNXR108165

17. 3-Phospho-D-erythronate hydro-lyase (rxn02936_c0), EC 4.2.1.11
   3-Phospho-D-erythronate <=> H2O + Phosphoenol-4-deoxy-3-tetrulosonate  (cytosol)
   Genes: SGB_010__k141_21780_19
   KEGG R04206; MetaNetX MNXR108733

18. alpha-D-Glucose 6-phosphate ketol-isomerase (rxn15364_c0), EC 5.3.1.9
   6-O-phosphonato-alpha-D-glucopyranose <=> 6-O-phosphonato-beta-D-fructofuranose  (cytosol)
   Genes: SGB_010__k141_13350_10 or SGB_010__k141_731_19

19. beta-D-Fructose 1,6-bisphosphate 1-phosphohydrolase (rxn15494_c0), EC 3.1.3.11
   H2O + 1,6-di-O-phosphonato-beta-D-fructofuranose => Phosphate + 6-O-phosphonato-beta-D-fructofuranose  (cytosol)
   Genes: SGB_010__k141_26265_12 or SGB_010__k141_52724_11

20. Fructose-bisphosphatase (rxn33589_c0), EC 3.1.3.11
   H2O + 1,6-di-O-phosphonato-beta-D-fructofuranose => Phosphate + D-fructose-6-phosphate  (cytosol)
   Genes: SGB_010__k141_26265_12 or SGB_010__k141_52724_11

Genes: SGB_010__k141_7626_241, SGB_010__k141_47662_6, SGB_010__k141_21780_19, SGB_010__k141_26265_12, SGB_010__k141_52724_11, SGB_010__k141_13350_10, SGB_010__k141_731_19, SGB_010__k141_55803_69, SGB_010__k141_19177_79, SGB_010__k141_19177_131, SGB_010__k141_7626_92, SGB_010__k141_4887_49, SGB_010__k141_57727_72, SGB_010__k141_731_12